Pathway: Nitrogen metabolism - Lysobacter sp. FW306-1B-D06B
KEGG pathway lyf00910
Organism: Lysobacter sp. FW306-1B-D06B (Prokaryotes > Bacteria > other Gammaproteobacteria > Lysobacter)
The steps and any description are KEGG's general ones. This genome's genes are matched to them by orthology.
Only part of this genome's gene assignments is listed here.
Class: Metabolism > Energy metabolism

The biological process of the nitrogen cycle is a complex interplay among different microorganisms catalyzing different reactions, where nitrogen is found in various oxidation states ranging from +5 in nitrate to -3 in ammonia. The core nitrogen cycle involves four reduction pathways and two oxidation pathways. Nitrogen fixation is the process of reducing atmospheric molecular nitrogen to ammonia, a biologically useful reduced form incorporated into amino acids and other vital compounds. The ability of fixing atmospheric nitrogen by the nitrogenase enzyme complex is present in restricted prokaryotes (diazotrophs). The other reduction pathways are assimilatory nitrate reduction and dissimilatory nitrate reduction both for conversion to ammonia, and denitrification. Denitrification is a respiration in which nitrate or nitrite is reduced as a terminal electron acceptor under low oxygen or anoxic conditions, producing gaseous nitrogen compounds (N2, NO and N2O) to the atmosphere. The two oxidation pathways are nitrification and anaerobic ammonium oxidation (anammox). Nitrification is the oxidation of ammonia (NH3) with oxygen into nitrite followed by the oxidation of nitrite into nitrate. The first step is performed by ammonia-oxidizing microorganisms (e.g., Nitrosomonas and Nitrosococcus) and the second step by nitrite-oxidizing microorganisms (e.g., Nitrobacter). Anammox is a biochemical process of oxidizing ammonium (NH4+) into dinitrogen gas (N2) using nitrite as an electron acceptor. It occurs in the anammoxosome, a membrane bound compartment inside the cytoplasm, of anammox bacteria (e.g., Planctomycetes).

Reactions:
Nitrate <=> Nitrite. Nitrite + Acceptor + H2O <=> Nitrate + Reduced acceptor (R00798, EC 1.7.99.-). Catalysed by nitrate reductase (cytochrome): napA (AAFF32_19190).
Nitrate => Nitrite. 2 Ferrocytochrome + Nitrate <=> 2 Ferricytochrome + Nitrite + H2O (R03071, EC 1.9.6.1). Catalysed by nitrate reductase (cytochrome): napA.
Ammonia => L-Glutamine. ATP + L-Glutamate + Ammonia <=> ADP + Orthophosphate + L-Glutamine (R00253, EC 6.3.1.2). Catalysed by glutamine synthetase: glnA (AAFF32_03985).
